Pentose and glucuronate interconversions in Rothia dentocariosa ATCC 17931
Subsystem of AGORA 1.03 Rothia dentocariosa ATCC 17931, a genome-scale metabolic model of Rothia dentocariosa ATCC 17931. It holds 4 reactions and 4 genes.

1. L-arabinitol:NADP oxidoreductase
   L-arabinitol + Nicotinamide adenine dinucleotide phosphate <-> L-arabinose + proton + Nicotinamide adenine dinucleotide phosphate - reduced  (cytosol)
   Genes: g.3274.peg.815

2. L-arabinose isomerase, EC 5.3.1.4, 5.3.1.5
   L-arabinose <-> L-Ribulose  (cytosol)
   Genes: g.3274.peg.96

3. L-ribulose-5-phosphate 3-epimerase
   L-Ribulose 5-phosphate <-> L-Xylulose 5-phosphate  (cytosol)
   Genes: 762948.3.peg.1213

4. xylose isomerase, EC 5.3.1.5
   aldehydo-D-xylose <-> D-xylulose  (cytosol)
   Genes: g.3274.peg.560